AGORA2 Salmonella enterica subsp enterica serovar Newport str CVM 19536: Inositol phosphate metabolism
Organism: Salmonella enterica subsp enterica serovar Newport str CVM 19536
12 reactions and 13 genes.

1. D-2,3-Dikety 4-deoxy-epi-inisitol dehydratase (DKDID2), EC 3.7.1.22
   D-2,3-Diketo 4-deoxy-epi-inositol + H2O -> 5-Deoxy glucuronic acid + H+  (cytosol)
   Genes: SEEN536_RS34770

2. 1-Phosphatidyl-1D-Myo-Inositol-3, 4-Bisphosphate 4-Phosphohydrolase (HMR_6549), EC 3.1.3.66
   H2O + 1-phosphatidyl-1D-myo-inositol 3,4-bisphosphate(5-) -> 1-phosphatidyl-1D-myo-inositol 3-phosphate(3-) + phosphate  (cytosol)
   Genes: SEEN536_RS44455

3. Phosphatidylinositol-3, 4, 5-Trisphosphate 3-Phosphatase (HMR_6550), EC 3.1.3.67
   H2O + 1-phosphatidyl-1D-myo-inositol 3,4-bisphosphate(5-) -> 1-phosphatidyl-1D-myo-inositol 4-phosphate(3-) + phosphate  (cytosol)
   Genes: WP_000106854.1

4. ATP:1-phosphatidyl-1D-myo-inositol-4-phosphate 5-phosphotransferase (PMIPPT)
   ATP + 1-phosphatidyl-1D-myo-inositol 4-phosphate(3-) <-> ADP + H+ + phosphatidylinositol 4,5-bisphosphate  (cytosol)
   Genes: WP_000983569.1 or WP_000818621.1

5. Phosphatidylinositol-3,4,5-trisphosphate 3-phosphohydrolase (PITPPH)
   H2O + 1-phosphatidyl-1D-myo-inositol 3,4,5-trisphosphate(7-) <-> phosphatidylinositol 4,5-bisphosphate + phosphate  (cytosol)
   Genes: WP_000948794.1

6. Inositol-1, 3-Bisphosphate 3-Phosphatase (MI13PP), EC 3.1.3.64
   H2O + 1D-myo-Inositol 1,3-bisphosphate -> 1D-myo-inositol 1-phosphate(2-) + phosphate  (cytosol)
   Genes: WP_000106854.1

7. Myo-Inositol 1-Phosphatase (MI1PP), EC 3.1.3.25
   H2O + 1D-myo-inositol 1-phosphate(2-) -> myo-inositol + phosphate  (cytosol)
   Genes: SEEN536_RS25810

8. Inositol-1, 4, 5-Trisphosphate 3-Kinase (MI145PK)
   ATP + 1D-myo-inositol 1,4,5-trisphosphate(6-) -> ADP + H+ + 1D-myo-inositol 1,3,4,5-tetrakisphosphate(8-)  (cytosol)
   Genes: WP_000561677.1 or SEEN536_RS35795

9. Inositol-3, 4-Bisphosphate 4-Phosphatase (MI34PP), EC 3.1.3.66
   H2O + 1D-myo-Inositol 3,4-bisphosphate -> 1D-myo-inositol 3-phosphate(2-) + phosphate  (cytosol)
   Genes: SEEN536_RS44455

10. Myo-Inositol 3-Phosphatase (MI3PP), EC 3.1.3.25
   H2O + 1D-myo-inositol 3-phosphate(2-) -> myo-inositol + phosphate  (cytosol)
   Genes: SEEN536_RS25810

11. Myo-Inositol 4-Phosphatase (MI4PP), EC 3.1.3.25
   H2O + 1D-myo-inositol 4-phosphate(2-) -> myo-inositol + phosphate  (cytosol)
   Genes: SEEN536_RS25810

12. myo-Inositol-hexakisphosphate 6-phosphohydrolase (MINOHPPH)
   H2O + myo-inositol hexakisphosphate(12-) <-> myo-inositol 1,3,4,5,6-pentakisphosphate(10-) + phosphate  (cytosol)
   Genes: WP_001132983.1 or SEEN536_RS28065 or SEEN536_RS45525 or SEEN536_RS24220

Genes: SEEN536_RS34770, SEEN536_RS44455, WP_000106854.1, WP_000561677.1, SEEN536_RS35795, SEEN536_RS25810, WP_001132983.1, SEEN536_RS28065, SEEN536_RS45525, SEEN536_RS24220, WP_000948794.1, WP_000983569.1, WP_000818621.1